# Cardiolipin Biosynthesis CL(12:0/15:1(9Z)/16:1(11Z)/29:0) (SMP0006299, PW007097)

Organism: Saccharomyces cerevisiae
Category: Metabolite Pathway / Metabolic

## Summary
The biosynthesis of cardiolipin (CL) begins in the endoplasmic reticulum. Glycerone phosphate interacts with an NADPH resulting in the release of NADP and glycerol 3-phosphate. Glycerol 3-phosphate reacts with glycerol-3-phosphate O-acyltransferase resulting in the release of 1-acyl-sn-glycerol 3-phosphate (lysophosphatidic acid or LysoPA). The resulting compound reacts with an acyl-CoA via lysophosphatidate acyltransferase, resulting in the release of a phosphatidic acid (PA or 1,2-diacyl-sn-glycerol 3-phosphate). Phosphatidic acid is transported to the mitochondrial outer membrane. Once in, it gets transported into the mitochondrial inner membrane. The phosphatidic acid reacts with cytidine triphosphate through a phosphatidate cytidyltransferase resulting in the release of a CDP-diacylglycerol (CDP-DG). The resulting compound reacts with a glycerol 3-phosphate through a CDP-diacylglycerol-glycerol-3-phosphate 3-phosphatidyltransferase resulting in the release of cytidine monophosphate and phosphatidylglycerophosphate (PGP). PGP reacts with phosphatidylglycerophosphatase GEP4 resulting in the release of phosphatidylglycerol (PG). PG reacts with a CDP-DG through a cardiolipin synthase resulting in the release of CL and cytidine monophosphate. Cardiolipin remodelling begins with the removal of an acyl chain to form 1-monolysocardiolipin (1-MLCL) via the lipase Cld1p. This is followed by the enzyme Taz1p transferring an acyl chain from a phospholipid (e.g. phosphatidylcholine) to reform cardiolipin.

## Proteins
Glycerol-3-phosphate O-acyltransferase 2 (GPT2, P36148); Glycerol-3-phosphate O-acyltransferase 1 (SCT1, P32784); acyl-CoA:lyso-phospholipid acyltransferase (ALE1, Q08548); Probable 1-acyl-sn-glycerol-3-phosphate acyltransferase (SLC1, P33333); Lipase 4 (TGL4, P36165); Lysophosphatidic acid:oleoyl-CoA acyltransferase 1 (LOA1, Q06508); Lipase 5 (TGL5, Q12043); CDP-diacylglycerol--glycerol-3-phosphate 3-phosphatidyltransferase (PGS1, P25578); Phosphatidate cytidylyltransferase, mitochondrial (TAM41, P53230); Phosphatidylglycerophosphatase GEP4, mitochondrial (GEP4, P38812); Protein UPS1, mitochondrial (UPS1, Q05776); Mitochondrial distribution and morphology protein 34 (MDM34, P53083); Phosphatidate cytidylyltransferase (CDS1, P38221); Mitochondrial distribution and morphology protein 35 (MDM35, O60200); Maintenance of mitochondrial morphology protein 1 (MMM1, P41800); Mitochondrial distribution and morphology protein 10 (MDM10, P18409); Mitochondrial distribution and morphology protein 12 (MDM12, Q92328); Cardiolipin synthase (CMP-forming) (CRD1, Q07560); lipase Cldp1 (CENPK1137D_3078, N1P9W4); transacylase Taz1p (CENPK1137D_1833, N1NWI7)

## Metabolites
(2E)-Hexadecenoyl-CoA; 1-MLCL(0:0/16:0/16:0/16:0); 1-palmitoylglycerol 3-phosphate; 2-MLCL(16:0/16:0/16:0/0:0); CDP-DG(12:0/15:1(9Z)); CDP-DG(16:1(11Z)/29:0); CL(12:0/15:1(9Z)/16:1(11Z)/29:0); Coenzyme A; Cytidine monophosphate; Cytidine triphosphate; Glycerol 3-phosphate; Glycerone phosphate; Hydrogen Ion; NADP; NADPH; PA(12:0/15:1(9Z)); PG(16:0/16:0); PGP(16:0/16:0); Palmityl-CoA; Phosphate; Pyrophosphate; Water

## Reactions and transport
1. Hydrogen Ion + Glycerone phosphate + NADPH => NADP + Glycerol 3-phosphate
2. (2E)-Hexadecenoyl-CoA + Glycerol 3-phosphate => Coenzyme A + 1-palmitoylglycerol 3-phosphate; catalysed by Glycerol-3-phosphate O-acyltransferase (GPT2, SCT1)
3. Palmityl-CoA + 1-palmitoylglycerol 3-phosphate => Coenzyme A + PA(12:0/15:1(9Z)); catalysed by oleoyl-CoA: lysophosphatidate acyltransferase (LOA1, ALE1, TGL4, SLC1, TGL5)
4. Transport: PA(12:0/15:1(9Z)) [Mitochondrial Outer Membrane] => PA(12:0/15:1(9Z)) [Inner Membrane]; transporter: Ups1/Mdm35p heterodimer (UPS1, MDM35)
5. Transport: PA(12:0/15:1(9Z)) [Endoplasmic Reticulum] => PA(12:0/15:1(9Z)) [Mitochondrial Outer Membrane]; transporter: ERMES COMPLEX (MMM1, MDM12, MDM10, MDM34)
6. Cytidine triphosphate + Hydrogen Ion + PA(12:0/15:1(9Z)) => CDP-DG(12:0/15:1(9Z)) + Pyrophosphate; catalysed by Phosphatidate cytidylyltransferase (CDS1, TAM41); EC 2.7.7.41
7. CDP-DG(12:0/15:1(9Z)) + Glycerol 3-phosphate => Cytidine monophosphate + PGP(16:0/16:0) + Hydrogen Ion; catalysed by CDP-diacylglycerol--glycerol-3-phosphate 3-phosphatidyltransferase (PGS1); EC 2.7.8.5
8. Water + PGP(16:0/16:0) => PG(16:0/16:0) + Phosphate; catalysed by Phosphatidylglycerophosphatase GEP4, mitochondrial (GEP4); EC 3.1.3.27
9. PG(16:0/16:0) + CDP-DG(16:1(11Z)/29:0) => Cytidine monophosphate + CL(12:0/15:1(9Z)/16:1(11Z)/29:0) + Hydrogen Ion; catalysed by Cardiolipin synthase (CMP-forming) (CRD1); EC 2.7.8.41
10. CL(12:0/15:1(9Z)/16:1(11Z)/29:0) => CL(12:0/15:1(9Z)/16:1(11Z)/29:0) (the change is not specified)
11. CL(12:0/15:1(9Z)/16:1(11Z)/29:0) => 1-MLCL(0:0/16:0/16:0/16:0); catalysed by lipase Cldp1 (CENPK1137D_3078)
12. 1-MLCL(0:0/16:0/16:0/16:0) => 2-MLCL(16:0/16:0/16:0/0:0)
13. 2-MLCL(16:0/16:0/16:0/0:0) => 2-MLCL(16:0/16:0/16:0/0:0) (the change is not specified)
14. 2-MLCL(16:0/16:0/16:0/0:0) => CL(12:0/15:1(9Z)/16:1(11Z)/29:0); catalysed by transacylase Taz1p (CENPK1137D_1833)

## References
PMID 8196651, PMID 7961476, PMID 15210723, PMID 7476212, PMID 8789261, PMID 9169874, PMID 11544256, PMID 8196765, PMID 24374639, PMID 7608137, PMID 1332308, PMID 8972579, PMID 8203164